One subsystem of 272947.5 (emmamglass/PATHGENN), a genome-scale metabolic model of Rickettsia prowazekii str. Madrid E: 9 reactions and 10 genes.
The model file names no subsystems; reactions are grouped by the subsystem or pathway that their identifiers have in BiGG, VMH, KEGG or MetaCyc, so a group may be only a fragment of its pathway.
Gene identifiers with a prefix, such as rpr:RP874, appear to be sequence matches in KEGG and can belong to other species.

reaction | equation | compartment | EC | gene rule | PMID
N-Succinyl-LL-2,6-diaminoheptanedioate amidohydrolase | N-Succinyl-L-2,6-diaminopimelate + H2O <=> LL-2,6-Diaminopimelate + Succinate | cytosol | 3.5.1.18 | rpr:RP874 | -
DAPE | LL-2,6-Diaminopimelate <=> meso-2,6-Diaminopimelate | cytosol | 5.1.1.7 | rpr:RP415 | -
Udp-N-Acetylmuramoyl-L-Alanyl-D-Glutamate:(L)-Meso-2,6-Diaminoheptanedioate Gamma-Ligase (Adp-Forming) | meso-2,6-Diaminopimelate + UDP-N-acetylmuramoyl-L-alanyl-D-glutamate + ATP => UDP-N-acetylmuramoyl-L-alanyl-D-gamma-glutamyl-meso-2-6-diaminopimelate + ADP + Phosphate + H+ | cytosol | 6.3.2.13 | dvn:HQ394_11135 or rpr:RP597 | -
UDP-N-acetylmuramoyl-L-alanyl-D-glutamyl-meso-2,6-diaminopimeloyl-D-alanyl-D-alanine synthetase | ATP + Ala-Ala + UDP-N-acetylmuramoyl-L-alanyl-D-gamma-glutamyl-meso-2-6-diaminopimelate <=> ADP + Phosphate + H+ + UDP-N-acetylmuramoyl-L-alanyl-D-glutamyl-6-carboxy-L-lysyl-D-alanyl- D-alanine | cytosol | 6.3.2.10, 6.3.2.15 | hmo:HM1_1592 or rpr:RP596 or halk:CUU95_12670 or net:Neut_0908 | -
Meso-2,6-Diaminoheptanedioate Carboxy-Lyase (L-Lysine-Forming) | meso-2,6-Diaminopimelate + H+ => CO2 + L-Lysine | cytosol | 4.1.1.20 | - | -
(S)-2,3,4,5-tetrahydropyridine-2,6-dicarboxylate:NAD(P)+ oxidoreductase | tetrahydrodipicolinate + NAD <=> Dihydrodipicolinate + NADH + H+ | cytosol | 1.3.1.26 | rpr:RP148 | -
(S)-2,3,4,5-tetrahydropyridine-2,6-dicarboxylate:NAD(P)+ oxidoreductase | NADP + tetrahydrodipicolinate <=> NADPH + H+ + Dihydrodipicolinate | cytosol | 1.3.1.26 | rpr:RP148 | -
Succinyl-Coa:2,3,4,5-Tetrahydropyridine-2,6-Dicarboxylate N-Succinyltransferase | H2O + Succinyl-CoA + tetrahydrodipicolinate <=> N-Succinyl-L-2-amino-6-oxopimelate + CoA | cytosol | 2.3.1.117 | rpr:RP194 | -
N-Succinyl-L-2,6-Diaminoheptanedioate:2-Oxoglutarate Amino-Transferase | 2-Oxoglutarate + N-Succinyl-L-2,6-diaminopimelate <=> L-Glutamate + N-Succinyl-L-2-amino-6-oxopimelate | cytosol | 2.6.1.17 | - | -

Genes: hmo:HM1_1592, rpr:RP596, halk:CUU95_12670, net:Neut_0908, dvn:HQ394_11135, rpr:RP597, rpr:RP874, rpr:RP148, rpr:RP194, rpr:RP415

Subsystem: Lysine biosynthesis